A KEGG organism pathway
Organism: Halodesulfurarchaeum formicicum HSR6 (Prokaryotes > Archaea > Methanobacteriota > Halodesulfurarchaeum)
The steps and any description are KEGG's general ones. This genome's genes are matched to them by orthology.

## Reactions
Chloroacetaldehyde => Chloroacetic acid. Chloroacetaldehyde + NAD+ + H2O <=> Chloroacetic acid + NADH + H+ (R05286, EC 1.2.1.3). Catalysed by aldehyde dehydrogenase (NAD+): HSR6_0209, HSR6_2061.
trans-3-Chloroallyl aldehyde => trans-3-Chloroacrylic acid. trans-3-Chloroallyl aldehyde + H2O <=> trans-3-Chloroacrylic acid + 2 H+ (R05237, EC 1.2.1.3). Catalysed by aldehyde dehydrogenase (NAD+): HSR6_0209, HSR6_2061.
cis-3-Chloroallyl aldehyde => cis-3-Chloroacrylic acid. cis-3-Chloroallyl aldehyde + H2O <=> cis-3-Chloroacrylic acid + 2 H+ (R05238, EC 1.2.1.3). Catalysed by aldehyde dehydrogenase (NAD+): HSR6_0209, HSR6_2061.

This pathway is Chloroalkane and chloroalkene degradation - Halodesulfurarchaeum formicicum HSR6.
KEGG pathway hhsr00625
Class: Metabolism > Xenobiotics biodegradation and metabolism
